ecModel_batch (SysBioChalmers/EnzymeConstrained_humanModels): Heme degradation
Organism: Homo sapiens
3 reactions and 2 genes.

reaction | equation | compartment | EC | gene rule | PMID
arm_HOXG: Heme Oxygenase 1 (arm) | 5 H+ + heme + 3 NADPH + 3 O2 → pmet_HOXG | cytosol | - | HMOX1 or HMOX2 | -
HOXGNo1: Heme Oxygenase 1 (No1) | pmet_HOXG [cytosol] + 0.0047646 prot_P09601 [extracellular] → biliverdin [cytosol] + CO [cytosol] + Fe2+ [cytosol] + 3 H2O [cytosol] + 3 NADP+ [cytosol] | several | - | HMOX1 | -
HOXGNo2: Heme Oxygenase 1 (No2) | pmet_HOXG [cytosol] + 0.0047646 prot_P30519 [extracellular] → biliverdin [cytosol] + CO [cytosol] + Fe2+ [cytosol] + 3 H2O [cytosol] + 3 NADP+ [cytosol] | several | - | HMOX2 | -